Pathway: Fatty acid metabolism - Achromobacter denitrificans
KEGG pathway adt01212
Organism: Achromobacter denitrificans (Prokaryotes > Bacteria > Betaproteobacteria > Achromobacter)
Projected from a reference pathway through KEGG orthologs, so not all of it need apply to this organism.
Class: Pathway map

Fatty acid biosynthesis, elongation (module M00083, complete in this genome)
1. Acetyl-[acyl-carrier protein] + Malonyl-[acyl-carrier protein] => Acetoacetyl-[acp]. Acetyl-[acyl-carrier protein] + Malonyl-[acyl-carrier protein] <=> Acetoacetyl-[acp] + CO2 + Acyl-carrier protein (R04355, EC 2.3.1.179, 2.3.1.41). Catalysed by 3-oxoacyl-[acyl-carrier-protein] synthase I: APT56_10575; 3-oxoacyl-[acyl-carrier-protein] synthase II: APT56_06800, APT56_10560, APT56_15735.
2. Acetoacetyl-[acp] => (3R)-3-Hydroxybutanoyl-[acyl-carrier protein]. (3R)-3-Hydroxybutanoyl-[acyl-carrier protein] + NADP+ <=> Acetoacetyl-[acp] + NADPH + H+ (R04533, EC 1.1.1.100). Catalysed by 3-oxoacyl-[acyl-carrier protein] reductase: APT56_04415, APT56_04570, fabG (APT56_06790), fabG (APT56_10565), APT56_11160, fabG (APT56_11490), APT56_18405, APT56_19675, APT56_25945, APT56_26040.
3. (3R)-3-Hydroxybutanoyl-[acyl-carrier protein] => But-2-enoyl-[acyl-carrier protein]. (3R)-3-Hydroxybutanoyl-[acyl-carrier protein] <=> But-2-enoyl-[acyl-carrier protein] + H2O (R04428, EC 4.2.1.59). Catalysed by 3-hydroxyacyl-[acyl-carrier-protein] dehydratase: fabZ (APT56_12295).
4. But-2-enoyl-[acyl-carrier protein] => Butyryl-[acp]. Butyryl-[acp] + NAD+ <=> But-2-enoyl-[acyl-carrier protein] + NADH + H+ (R04429, EC 1.3.1.9). Catalysed by enoyl-[acyl-carrier protein] reductase I: APT56_03875, APT56_22580; enoyl-[acyl-carrier protein] reductase / trans-2-enoyl-CoA reductase (NAD+): APT56_15060; enoyl-[acyl-carrier protein] reductase II: APT56_22050. Alternatively: Butyryl-[acp] + NADP+ <=> But-2-enoyl-[acyl-carrier protein] + NADPH + H+ (R04430, EC 1.3.1.10). Catalysed by enoyl-[acyl-carrier protein] reductase I: APT56_03875, APT56_22580.
5. Butyryl-[acp] + Malonyl-[acyl-carrier protein] => 3-Oxohexanoyl-[acp]. Butyryl-[acp] + Malonyl-[acyl-carrier protein] <=> 3-Oxohexanoyl-[acp] + CO2 + Acyl-carrier protein (R04952, EC 2.3.1.179, 2.3.1.41). Catalysed by 3-oxoacyl-[acyl-carrier-protein] synthase I: APT56_10575; 3-oxoacyl-[acyl-carrier-protein] synthase II: APT56_06800, APT56_10560, APT56_15735.
6. 3-Oxohexanoyl-[acp] => (3R)-3-Hydroxyhexanoyl-[acyl-carrier protein]. (3R)-3-Hydroxyhexanoyl-[acyl-carrier protein] + NADP+ <=> 3-Oxohexanoyl-[acp] + NADPH + H+ (R04953, EC 1.1.1.100). Catalysed by 3-oxoacyl-[acyl-carrier protein] reductase: APT56_04415, APT56_04570, fabG, APT56_11160, APT56_18405, APT56_19675, APT56_25945, APT56_26040.
7. (3R)-3-Hydroxyhexanoyl-[acyl-carrier protein] => trans-Hex-2-enoyl-[acp]. (3R)-3-Hydroxyhexanoyl-[acyl-carrier protein] <=> trans-Hex-2-enoyl-[acp] + H2O (R04954, EC 4.2.1.59). Catalysed by 3-hydroxyacyl-[acyl-carrier-protein] dehydratase: fabZ.
8. trans-Hex-2-enoyl-[acp] => Hexanoyl-[acp]. Hexanoyl-[acp] + NAD+ <=> trans-Hex-2-enoyl-[acp] + NADH + H+ (R04955, EC 1.3.1.9). Catalysed by enoyl-[acyl-carrier protein] reductase I: APT56_03875, APT56_22580; enoyl-[acyl-carrier protein] reductase / trans-2-enoyl-CoA reductase (NAD+): APT56_15060; enoyl-[acyl-carrier protein] reductase II: APT56_22050. Alternatively: Hexanoyl-[acp] + NADP+ <=> trans-Hex-2-enoyl-[acp] + NADPH + H+ (R04956, EC 1.3.1.10). Catalysed by enoyl-[acyl-carrier protein] reductase I: APT56_03875, APT56_22580.
9. Hexanoyl-[acp] + Malonyl-[acyl-carrier protein] => 3-Oxooctanoyl-[acp]. Hexanoyl-[acp] + Malonyl-[acyl-carrier protein] <=> 3-Oxooctanoyl-[acp] + CO2 + Acyl-carrier protein (R04957, EC 2.3.1.179, 2.3.1.41). Catalysed by 3-oxoacyl-[acyl-carrier-protein] synthase I: APT56_10575; 3-oxoacyl-[acyl-carrier-protein] synthase II: APT56_06800, APT56_10560, APT56_15735.
10. 3-Oxooctanoyl-[acp] => (3R)-3-Hydroxyoctanoyl-[acyl-carrier protein]. (3R)-3-Hydroxyoctanoyl-[acyl-carrier protein] + NADP+ <=> 3-Oxooctanoyl-[acp] + NADPH + H+ (R04536, EC 1.1.1.100). Catalysed by 3-oxoacyl-[acyl-carrier protein] reductase: APT56_04415, APT56_04570, fabG, APT56_11160, APT56_18405, APT56_19675, APT56_25945, APT56_26040.
11. (3R)-3-Hydroxyoctanoyl-[acyl-carrier protein] => trans-Oct-2-enoyl-[acp]. (3R)-3-Hydroxyoctanoyl-[acyl-carrier protein] <=> trans-Oct-2-enoyl-[acp] + H2O (R04537, EC 4.2.1.59). Catalysed by 3-hydroxyacyl-[acyl-carrier-protein] dehydratase: fabZ.
12. trans-Oct-2-enoyl-[acp] => Octanoyl-[acp]. Octanoyl-[acp] + NAD+ <=> trans-Oct-2-enoyl-[acp] + NADH + H+ (R04958, EC 1.3.1.9). Catalysed by enoyl-[acyl-carrier protein] reductase I: APT56_03875, APT56_22580; enoyl-[acyl-carrier protein] reductase / trans-2-enoyl-CoA reductase (NAD+): APT56_15060; enoyl-[acyl-carrier protein] reductase II: APT56_22050. Alternatively: Octanoyl-[acp] + NADP+ <=> trans-Oct-2-enoyl-[acp] + NADPH + H+ (R04959, EC 1.3.1.10). Catalysed by enoyl-[acyl-carrier protein] reductase I: APT56_03875, APT56_22580.
13. Octanoyl-[acp] + Malonyl-[acyl-carrier protein] => 3-Oxodecanoyl-[acp]. Octanoyl-[acp] + Malonyl-[acyl-carrier protein] <=> 3-Oxodecanoyl-[acp] + CO2 + Acyl-carrier protein (R04960, EC 2.3.1.179, 2.3.1.41). Catalysed by 3-oxoacyl-[acyl-carrier-protein] synthase I: APT56_10575; 3-oxoacyl-[acyl-carrier-protein] synthase II: APT56_06800, APT56_10560, APT56_15735.
14. 3-Oxodecanoyl-[acp] => (3R)-3-Hydroxydecanoyl-[acyl-carrier protein]. (3R)-3-Hydroxydecanoyl-[acyl-carrier protein] + NADP+ <=> 3-Oxodecanoyl-[acp] + NADPH (R04534, EC 1.1.1.100). Catalysed by 3-oxoacyl-[acyl-carrier protein] reductase: APT56_04415, APT56_04570, fabG, APT56_11160, APT56_18405, APT56_19675, APT56_25945, APT56_26040.
15. (3R)-3-Hydroxydecanoyl-[acyl-carrier protein] => trans-Dec-2-enoyl-[acp]. (3R)-3-Hydroxydecanoyl-[acyl-carrier protein] <=> trans-Dec-2-enoyl-[acp] + H2O (R04535, EC 4.2.1.59). Catalysed by 3-hydroxyacyl-[acyl-carrier-protein] dehydratase: fabZ.
16. trans-Dec-2-enoyl-[acp] => Decanoyl-[acp]. Decanoyl-[acp] + NAD+ <=> trans-Dec-2-enoyl-[acp] + NADH + H+ (R04961, EC 1.3.1.9). Catalysed by enoyl-[acyl-carrier protein] reductase I: APT56_03875, APT56_22580; enoyl-[acyl-carrier protein] reductase / trans-2-enoyl-CoA reductase (NAD+): APT56_15060; enoyl-[acyl-carrier protein] reductase II: APT56_22050. Alternatively: Decanoyl-[acp] + NADP+ <=> trans-Dec-2-enoyl-[acp] + NADPH + H+ (R04962, EC 1.3.1.10). Catalysed by enoyl-[acyl-carrier protein] reductase I: APT56_03875, APT56_22580.
17. Decanoyl-[acp] + Malonyl-[acyl-carrier protein] => 3-Oxododecanoyl-[acp]. Decanoyl-[acp] + Malonyl-[acyl-carrier protein] <=> 3-Oxododecanoyl-[acp] + CO2 + Acyl-carrier protein (R04963, EC 2.3.1.179, 2.3.1.41). Catalysed by 3-oxoacyl-[acyl-carrier-protein] synthase I: APT56_10575; 3-oxoacyl-[acyl-carrier-protein] synthase II: APT56_06800, APT56_10560, APT56_15735.
18. 3-Oxododecanoyl-[acp] => (3R)-3-Hydroxydodecanoyl-[acyl-carrier protein]. (3R)-3-Hydroxydodecanoyl-[acyl-carrier protein] + NADP+ <=> 3-Oxododecanoyl-[acp] + NADPH + H+ (R04964, EC 1.1.1.100). Catalysed by 3-oxoacyl-[acyl-carrier protein] reductase: APT56_04415, APT56_04570, fabG, APT56_11160, APT56_18405, APT56_19675, APT56_25945, APT56_26040.
19. (3R)-3-Hydroxydodecanoyl-[acyl-carrier protein] => trans-Dodec-2-enoyl-[acp]. (3R)-3-Hydroxydodecanoyl-[acyl-carrier protein] <=> trans-Dodec-2-enoyl-[acp] + H2O (R04965, EC 4.2.1.59). Catalysed by 3-hydroxyacyl-[acyl-carrier-protein] dehydratase: fabZ.
20. trans-Dodec-2-enoyl-[acp] => Dodecanoyl-[acyl-carrier protein]. Dodecanoyl-[acyl-carrier protein] + NAD+ <=> trans-Dodec-2-enoyl-[acp] + NADH + H+ (R04724, EC 1.3.1.9). Catalysed by enoyl-[acyl-carrier protein] reductase I: APT56_03875, APT56_22580; enoyl-[acyl-carrier protein] reductase / trans-2-enoyl-CoA reductase (NAD+): APT56_15060; enoyl-[acyl-carrier protein] reductase II: APT56_22050. Alternatively: Dodecanoyl-[acyl-carrier protein] + NADP+ <=> trans-Dodec-2-enoyl-[acp] + NADPH + H+ (R04725, EC 1.3.1.10). Catalysed by enoyl-[acyl-carrier protein] reductase I: APT56_03875, APT56_22580.
21. Dodecanoyl-[acyl-carrier protein] + Malonyl-[acyl-carrier protein] => 3-Oxotetradecanoyl-[acp]. Dodecanoyl-[acyl-carrier protein] + Malonyl-[acyl-carrier protein] <=> 3-Oxotetradecanoyl-[acp] + CO2 + Acyl-carrier protein (R04726, EC 2.3.1.179, 2.3.1.41). Catalysed by 3-oxoacyl-[acyl-carrier-protein] synthase I: APT56_10575; 3-oxoacyl-[acyl-carrier-protein] synthase II: APT56_06800, APT56_10560, APT56_15735.
22. 3-Oxotetradecanoyl-[acp] => (3R)-3-Hydroxytetradecanoyl-[acyl-carrier protein]. (3R)-3-Hydroxytetradecanoyl-[acyl-carrier protein] + NADP+ <=> 3-Oxotetradecanoyl-[acp] + NADPH + H+ (R04566, EC 1.1.1.100). Catalysed by 3-oxoacyl-[acyl-carrier protein] reductase: APT56_04415, APT56_04570, fabG, APT56_11160, APT56_18405, APT56_19675, APT56_25945, APT56_26040.
23. (3R)-3-Hydroxytetradecanoyl-[acyl-carrier protein] => trans-Tetradec-2-enoyl-[acp]. (3R)-3-Hydroxytetradecanoyl-[acyl-carrier protein] <=> trans-Tetradec-2-enoyl-[acp] + H2O (R04568, EC 4.2.1.59). Catalysed by 3-hydroxyacyl-[acyl-carrier-protein] dehydratase: fabZ.
24. trans-Tetradec-2-enoyl-[acp] => Tetradecanoyl-[acp]. Tetradecanoyl-[acp] + NAD+ <=> trans-Tetradec-2-enoyl-[acp] + NADH + H+ (R04966, EC 1.3.1.9). Catalysed by enoyl-[acyl-carrier protein] reductase I: APT56_03875, APT56_22580; enoyl-[acyl-carrier protein] reductase / trans-2-enoyl-CoA reductase (NAD+): APT56_15060; enoyl-[acyl-carrier protein] reductase II: APT56_22050. Alternatively: Tetradecanoyl-[acp] + NADP+ <=> trans-Tetradec-2-enoyl-[acp] + NADPH + H+ (R04967, EC 1.3.1.10). Catalysed by enoyl-[acyl-carrier protein] reductase I: APT56_03875, APT56_22580.
25. Tetradecanoyl-[acp] + Malonyl-[acyl-carrier protein] => 3-Oxohexadecanoyl-[acp]. Tetradecanoyl-[acp] + Malonyl-[acyl-carrier protein] <=> 3-Oxohexadecanoyl-[acp] + CO2 + Acyl-carrier protein (R04968, EC 2.3.1.179, 2.3.1.41). Catalysed by 3-oxoacyl-[acyl-carrier-protein] synthase I: APT56_10575; 3-oxoacyl-[acyl-carrier-protein] synthase II: APT56_06800, APT56_10560, APT56_15735.
26. 3-Oxohexadecanoyl-[acp] => (3R)-3-Hydroxypalmitoyl-[acyl-carrier protein]. (3R)-3-Hydroxypalmitoyl-[acyl-carrier protein] + NADP+ <=> 3-Oxohexadecanoyl-[acp] + NADPH + H+ (R04543, EC 1.1.1.100). Catalysed by 3-oxoacyl-[acyl-carrier protein] reductase: APT56_04415, APT56_04570, fabG, APT56_11160, APT56_18405, APT56_19675, APT56_25945, APT56_26040.
27. (3R)-3-Hydroxypalmitoyl-[acyl-carrier protein] => trans-Hexadec-2-enoyl-[acp]. (3R)-3-Hydroxypalmitoyl-[acyl-carrier protein] <=> trans-Hexadec-2-enoyl-[acp] + H2O (R04544, EC 4.2.1.59). Catalysed by 3-hydroxyacyl-[acyl-carrier-protein] dehydratase: fabZ.
28. trans-Hexadec-2-enoyl-[acp] => Hexadecanoyl-[acp]. Hexadecanoyl-[acp] + NAD+ <=> trans-Hexadec-2-enoyl-[acp] + NADH + H+ (R04969, EC 1.3.1.9). Catalysed by enoyl-[acyl-carrier protein] reductase I: APT56_03875, APT56_22580; enoyl-[acyl-carrier protein] reductase / trans-2-enoyl-CoA reductase (NAD+): APT56_15060; enoyl-[acyl-carrier protein] reductase II: APT56_22050. Alternatively: Hexadecanoyl-[acp] + NADP+ <=> trans-Hexadec-2-enoyl-[acp] + NADPH + H+ (R04970, EC 1.3.1.10). Catalysed by enoyl-[acyl-carrier protein] reductase I: APT56_03875, APT56_22580.

beta-Oxidation (module M00087, complete in this genome)
1. Palmitoyl-CoA => trans-Hexadec-2-enoyl-CoA. Palmitoyl-CoA + FAD <=> trans-Hexadec-2-enoyl-CoA + FADH2 (R01279, EC 1.3.8.7, 1.3.8.8, 1.3.99.-). Catalysed by acyl-CoA dehydrogenase: APT56_12170, APT56_14855, APT56_21345; long-chain-acyl-CoA dehydrogenase: APT56_07450; acyl-CoA dehydrogenase: APT56_20005.
2. trans-Hexadec-2-enoyl-CoA <=> (S)-3-Hydroxyhexadecanoyl-CoA. (S)-3-Hydroxyhexadecanoyl-CoA <=> trans-Hexadec-2-enoyl-CoA + H2O (R04738, EC 4.2.1.17). Catalysed by enoyl-CoA hydratase: APT56_02135; 3-hydroxyacyl-CoA dehydrogenase / enoyl-CoA hydratase / 3-hydroxybutyryl-CoA epimerase: APT56_20015.
3. (S)-3-Hydroxyhexadecanoyl-CoA <=> 3-Oxopalmitoyl-CoA. (S)-3-Hydroxyhexadecanoyl-CoA + NAD+ <=> 3-Oxopalmitoyl-CoA + NADH + H+ (R04737, EC 1.1.1.35). Catalysed by 3-hydroxyacyl-CoA dehydrogenase / enoyl-CoA hydratase / 3-hydroxybutyryl-CoA epimerase: APT56_20015; 3-hydroxyacyl-CoA dehydrogenase: APT56_16315, APT56_20025.
4. 3-Oxopalmitoyl-CoA <=> Tetradecanoyl-CoA + Acetyl-CoA. Tetradecanoyl-CoA + Acetyl-CoA <=> CoA + 3-Oxopalmitoyl-CoA (R03991, EC 2.3.1.16). Catalysed by acetyl-CoA acyltransferase: APT56_16320, APT56_17610, APT56_20030, APT56_26300.
5. Tetradecanoyl-CoA => trans-Tetradec-2-enoyl-CoA. Tetradecanoyl-CoA + FAD <=> trans-Tetradec-2-enoyl-CoA + FADH2 (R03990, EC 1.3.8.7, 1.3.8.8, 1.3.99.-). Catalysed by acyl-CoA dehydrogenase: APT56_12170, APT56_14855, APT56_21345; long-chain-acyl-CoA dehydrogenase: APT56_07450; acyl-CoA dehydrogenase: APT56_20005.
6. trans-Tetradec-2-enoyl-CoA <=> (S)-3-Hydroxytetradecanoyl-CoA. (S)-3-Hydroxytetradecanoyl-CoA <=> trans-Tetradec-2-enoyl-CoA + H2O (R04740, EC 4.2.1.17). Catalysed by enoyl-CoA hydratase: APT56_02135; 3-hydroxyacyl-CoA dehydrogenase / enoyl-CoA hydratase / 3-hydroxybutyryl-CoA epimerase: APT56_20015.
7. (S)-3-Hydroxytetradecanoyl-CoA <=> 3-Oxotetradecanoyl-CoA. (S)-3-Hydroxytetradecanoyl-CoA + NAD+ <=> 3-Oxotetradecanoyl-CoA + NADH (R04739, EC 1.1.1.35). Catalysed by 3-hydroxyacyl-CoA dehydrogenase / enoyl-CoA hydratase / 3-hydroxybutyryl-CoA epimerase: APT56_20015; 3-hydroxyacyl-CoA dehydrogenase: APT56_16315, APT56_20025.
8. 3-Oxotetradecanoyl-CoA <=> Lauroyl-CoA + Acetyl-CoA. Lauroyl-CoA + Acetyl-CoA <=> CoA + 3-Oxotetradecanoyl-CoA (R03858, EC 2.3.1.16). Catalysed by acetyl-CoA acyltransferase: APT56_16320, APT56_17610, APT56_20030, APT56_26300.
9. Lauroyl-CoA => 2-trans-Dodecenoyl-CoA. Lauroyl-CoA + FAD <=> 2-trans-Dodecenoyl-CoA + FADH2 (R03857, EC 1.3.8.7, 1.3.8.8, 1.3.99.-). Catalysed by acyl-CoA dehydrogenase: APT56_12170, APT56_14855, APT56_21345; long-chain-acyl-CoA dehydrogenase: APT56_07450; acyl-CoA dehydrogenase: APT56_20005.
10. 2-trans-Dodecenoyl-CoA <=> (S)-3-Hydroxydodecanoyl-CoA. (S)-3-Hydroxydodecanoyl-CoA <=> 2-trans-Dodecenoyl-CoA + H2O (R04170, EC 4.2.1.17). Catalysed by enoyl-CoA hydratase: APT56_02135; 3-hydroxyacyl-CoA dehydrogenase / enoyl-CoA hydratase / 3-hydroxybutyryl-CoA epimerase: APT56_20015.
11. (S)-3-Hydroxydodecanoyl-CoA <=> 3-Oxododecanoyl-CoA. (S)-3-Hydroxydodecanoyl-CoA + NAD+ <=> 3-Oxododecanoyl-CoA + NADH + H+ (R04741, EC 1.1.1.35). Catalysed by 3-hydroxyacyl-CoA dehydrogenase / enoyl-CoA hydratase / 3-hydroxybutyryl-CoA epimerase: APT56_20015; 3-hydroxyacyl-CoA dehydrogenase: APT56_16315, APT56_20025.
12. 3-Oxododecanoyl-CoA <=> Decanoyl-CoA + Acetyl-CoA. Decanoyl-CoA + Acetyl-CoA <=> CoA + 3-Oxododecanoyl-CoA (R04742, EC 2.3.1.16). Catalysed by acetyl-CoA acyltransferase: APT56_16320, APT56_17610, APT56_20030, APT56_26300.
13. Decanoyl-CoA => trans-Dec-2-enoyl-CoA. Decanoyl-CoA + FAD <=> trans-Dec-2-enoyl-CoA + FADH2 (R04754, EC 1.3.8.7, 1.3.8.8, 1.3.99.-). Catalysed by acyl-CoA dehydrogenase: APT56_12170, APT56_14855, APT56_21345; long-chain-acyl-CoA dehydrogenase: APT56_07450; acyl-CoA dehydrogenase: APT56_20005.
14. trans-Dec-2-enoyl-CoA <=> (S)-Hydroxydecanoyl-CoA. (S)-Hydroxydecanoyl-CoA <=> trans-Dec-2-enoyl-CoA + H2O (R04744, EC 4.2.1.17). Catalysed by enoyl-CoA hydratase: APT56_02135; 3-hydroxyacyl-CoA dehydrogenase / enoyl-CoA hydratase / 3-hydroxybutyryl-CoA epimerase: APT56_20015.
15. (S)-Hydroxydecanoyl-CoA <=> 3-Oxodecanoyl-CoA. (S)-Hydroxydecanoyl-CoA + NAD+ <=> 3-Oxodecanoyl-CoA + NADH + H+ (R04743, EC 1.1.1.35). Catalysed by 3-hydroxyacyl-CoA dehydrogenase: APT56_16315, APT56_20025.
16. 3-Oxodecanoyl-CoA <=> Octanoyl-CoA + Acetyl-CoA. Octanoyl-CoA + Acetyl-CoA <=> CoA + 3-Oxodecanoyl-CoA (R03778, EC 2.3.1.16). Catalysed by acetyl-CoA acyltransferase: APT56_16320, APT56_17610, APT56_20030, APT56_26300.
17. Octanoyl-CoA => trans-Oct-2-enoyl-CoA. Octanoyl-CoA + FAD <=> trans-Oct-2-enoyl-CoA + FADH2 (R03777, EC 1.3.8.7, 1.3.8.8, 1.3.99.-). Catalysed by acyl-CoA dehydrogenase: APT56_12170, APT56_14855, APT56_21345; long-chain-acyl-CoA dehydrogenase: APT56_07450; acyl-CoA dehydrogenase: APT56_20005.
18. trans-Oct-2-enoyl-CoA <=> (S)-3-Hydroxyoctanoyl-CoA. (S)-3-Hydroxyoctanoyl-CoA <=> trans-Oct-2-enoyl-CoA + H2O (R04746, EC 4.2.1.17). Catalysed by enoyl-CoA hydratase: APT56_02135; 3-hydroxyacyl-CoA dehydrogenase / enoyl-CoA hydratase / 3-hydroxybutyryl-CoA epimerase: APT56_20015.
19. (S)-3-Hydroxyoctanoyl-CoA <=> 3-Oxooctanoyl-CoA. (S)-3-Hydroxyoctanoyl-CoA + NAD+ <=> 3-Oxooctanoyl-CoA + NADH + H+ (R04745, EC 1.1.1.35). Catalysed by 3-hydroxyacyl-CoA dehydrogenase / enoyl-CoA hydratase / 3-hydroxybutyryl-CoA epimerase: APT56_20015; 3-hydroxyacyl-CoA dehydrogenase: APT56_16315, APT56_20025.
20. 3-Oxooctanoyl-CoA <=> Hexanoyl-CoA + Acetyl-CoA. Hexanoyl-CoA + Acetyl-CoA <=> CoA + 3-Oxooctanoyl-CoA (R04747, EC 2.3.1.16). Catalysed by acetyl-CoA acyltransferase: APT56_16320, APT56_17610, APT56_20030, APT56_26300.
21. Hexanoyl-CoA => trans-Hex-2-enoyl-CoA. Hexanoyl-CoA + FAD <=> trans-Hex-2-enoyl-CoA + FADH2 (R04751, EC 1.3.8.1, 1.3.8.7, 1.3.8.8, 1.3.99.-). Catalysed by butyryl-CoA dehydrogenase: APT56_15355; acyl-CoA dehydrogenase: APT56_12170, APT56_14855, APT56_21345; long-chain-acyl-CoA dehydrogenase: APT56_07450; acyl-CoA dehydrogenase: APT56_20005.
22. trans-Hex-2-enoyl-CoA <=> (S)-Hydroxyhexanoyl-CoA. (S)-Hydroxyhexanoyl-CoA <=> trans-Hex-2-enoyl-CoA + H2O (R04749, EC 4.2.1.17). Catalysed by enoyl-CoA hydratase: APT56_02135; 3-hydroxyacyl-CoA dehydrogenase / enoyl-CoA hydratase / 3-hydroxybutyryl-CoA epimerase: APT56_20015.
23. (S)-Hydroxyhexanoyl-CoA <=> 3-Oxohexanoyl-CoA. (S)-Hydroxyhexanoyl-CoA + NAD+ <=> 3-Oxohexanoyl-CoA + NADH + H+ (R04748, EC 1.1.1.35). Catalysed by 3-hydroxyacyl-CoA dehydrogenase / enoyl-CoA hydratase / 3-hydroxybutyryl-CoA epimerase: APT56_20015; 3-hydroxyacyl-CoA dehydrogenase: APT56_16315, APT56_20025.
24. 3-Oxohexanoyl-CoA <=> Butanoyl-CoA + Acetyl-CoA. Acetyl-CoA + Butanoyl-CoA <=> CoA + 3-Oxohexanoyl-CoA (R01177, EC 2.3.1.16, 2.3.1.9). Catalysed by acetyl-CoA C-acetyltransferase: APT56_00825, APT56_11300, APT56_19020, APT56_19055, APT56_20010, APT56_21335; acetyl-CoA acyltransferase: APT56_16320, APT56_17610, APT56_20030, APT56_26300.
25. Butanoyl-CoA <=> Crotonoyl-CoA. Butanoyl-CoA + FAD <=> FADH2 + Crotonoyl-CoA (R01175, EC 1.3.8.1, 1.3.8.7, 1.3.99.-). Catalysed by butyryl-CoA dehydrogenase: APT56_15355; acyl-CoA dehydrogenase: APT56_12170, APT56_14855, APT56_21345; acyl-CoA dehydrogenase: APT56_20005.
26. Crotonoyl-CoA <=> (S)-3-Hydroxybutanoyl-CoA. (S)-3-Hydroxybutanoyl-CoA <=> Crotonoyl-CoA + H2O (R03026, EC 4.2.1.17). Catalysed by enoyl-CoA hydratase: APT56_02135; 3-hydroxyacyl-CoA dehydrogenase / enoyl-CoA hydratase / 3-hydroxybutyryl-CoA epimerase: APT56_20015.
27. (S)-3-Hydroxybutanoyl-CoA <=> Acetoacetyl-CoA. (S)-3-Hydroxybutanoyl-CoA + NAD+ <=> Acetoacetyl-CoA + NADH + H+ (R01975, EC 1.1.1.35). Catalysed by 3-hydroxyacyl-CoA dehydrogenase / enoyl-CoA hydratase / 3-hydroxybutyryl-CoA epimerase: APT56_20015; 3-hydroxyacyl-CoA dehydrogenase: APT56_16315, APT56_20025.
28. Acetoacetyl-CoA <=> Acetyl-CoA. 2 Acetyl-CoA <=> CoA + Acetoacetyl-CoA (R00238, EC 2.3.1.16, 2.3.1.9). Catalysed by acetyl-CoA C-acetyltransferase: APT56_00825, APT56_11300, APT56_19020, APT56_19055, APT56_20010, APT56_21335; acetyl-CoA acyltransferase: APT56_16320, APT56_17610, APT56_20030, APT56_26300.

Fatty acid biosynthesis, initiation (module M00082, complete in this genome)
1. Acetyl-CoA => Malonyl-CoA. ATP + Acetyl-CoA + HCO3- <=> ADP + Orthophosphate + Malonyl-CoA (R00742, EC 6.4.1.2). Catalysed by acetyl-CoA carboxylase, biotin carboxylase subunit: APT56_01320, APT56_03300; acetyl-CoA carboxylase carboxyl transferase subunit alpha: APT56_20245; acetyl-CoA carboxylase carboxyl transferase subunit beta: APT56_06715; acetyl-CoA carboxylase biotin carboxyl carrier protein: APT56_01315, APT56_03295.
2. Malonyl-CoA => Malonyl-[acyl-carrier protein]. Malonyl-CoA + Acyl-carrier protein <=> CoA + Malonyl-[acyl-carrier protein] (R01626, EC 2.3.1.39). Catalysed by [acyl-carrier-protein] S-malonyltransferase: APT56_06785.
3. From the substrate of step 1: Acetyl-CoA => Acetyl-[acyl-carrier protein]. Reaction R01624. No gene is listed for this step.
4. Acetyl-[acyl-carrier protein] + Malonyl-[acyl-carrier protein] => Acetoacetyl-[acp]. Reaction R04355 (APT56_10575, APT56_06800, APT56_10560, APT56_15735), as in step 1 of module M00083.
Alternative to steps 3-4: Acetyl-CoA + Malonyl-[acyl-carrier protein] => Acetoacetyl-[acp]. Acetyl-CoA + Malonyl-[acyl-carrier protein] <=> Acetoacetyl-[acp] + CoA + CO2 (R10707, EC 2.3.1.180). Catalysed by 3-oxoacyl-[acyl-carrier-protein] synthase III: APT56_06780, APT56_27460.

Further reactions
Hexadecanoic acid => Palmitoyl-CoA. ATP + Hexadecanoic acid + CoA <=> AMP + Palmitoyl-CoA + Diphosphate (R01280, EC 6.2.1.3). Catalysed by long-chain-fatty-acid---CoA ligase: APT56_04460, APT56_04765, APT56_17615, APT56_20045, APT56_26880.
Hexadecanoyl-[acp] => 3-Oxostearoyl-[acp]. Hexadecanoyl-[acp] + Malonyl-[acyl-carrier protein] <=> 3-Oxostearoyl-[acp] + Acyl-carrier protein + CO2 (R07762, EC 2.3.1.179, 2.3.1.41). Catalysed by 3-oxoacyl-[acyl-carrier-protein] synthase I: APT56_10575; 3-oxoacyl-[acyl-carrier-protein] synthase II: APT56_06800, APT56_10560, APT56_15735.
3-Oxostearoyl-[acp] => (3R)-3-Hydroxyoctadecanoyl-[acyl-carrier protein]. 3-Oxostearoyl-[acp] + NADPH + H+ <=> (3R)-3-Hydroxyoctadecanoyl-[acyl-carrier protein] + NADP+ (R07763, EC 1.1.1.100). Catalysed by 3-oxoacyl-[acyl-carrier protein] reductase: APT56_04415, APT56_04570, fabG, APT56_11160, APT56_18405, APT56_19675, APT56_25945, APT56_26040.
(3R)-3-Hydroxyoctadecanoyl-[acyl-carrier protein] => (2E)-Octadecenoyl-[acp]. (3R)-3-Hydroxyoctadecanoyl-[acyl-carrier protein] <=> (2E)-Octadecenoyl-[acp] + H2O (R07764, EC 2.3.1.-, 4.2.1.-). Catalysed by 3-hydroxyacyl-[acyl-carrier-protein] dehydratase: fabZ.
(2E)-Octadecenoyl-[acp] => Octadecanoyl-[acyl-carrier protein]. (2E)-Octadecenoyl-[acp] + NADH + H+ <=> Octadecanoyl-[acyl-carrier protein] + NAD+ (R07765, EC 1.3.1.9). Catalysed by enoyl-[acyl-carrier protein] reductase I: APT56_03875, APT56_22580; enoyl-[acyl-carrier protein] reductase II: APT56_22050.
Links Stearoyl-CoA and Oleoyl-CoA. Stearoyl-CoA + 2 Ferrocytochrome b5 + Oxygen + 2 H+ <=> Oleoyl-CoA + 2 Ferricytochrome b5 + 2 H2O (R02222, EC 1.14.19.1). Catalysed by stearoyl-CoA desaturase (Delta-9 desaturase): APT56_17965, APT56_24060.

Modules complete in this genome
beta-Oxidation, acyl-CoA synthesis (M00086)
Fatty acid biosynthesis, initiation (M00082)
Fatty acid biosynthesis, elongation (M00083)
beta-Oxidation (M00087)
